Biosynthesis of amino acids - Roseomonas fluvialis
KEGG pathway rfl01230
Organism: Roseomonas fluvialis (Prokaryotes > Bacteria > Alphaproteobacteria > Roseomonas)
Genes are placed on KEGG's reference pathway by orthology. The organism may not use every step.
Only part of this genome's gene assignments is listed here.
Class: Pathway map

Valine/isoleucine biosynthesis, pyruvate => valine / 2-oxobutanoate => isoleucine (module M00019, complete in this genome)
(1) Pyruvate => (S)-2-Acetolactate. (S)-2-Acetolactate + CO2 <=> 2 Pyruvate (R00226, EC 2.2.1.6). Catalysed by acetolactate synthase I/II/III large subunit: Rmf_07470, Rmf_09750, Rmf_10900, ilvB_1 (Rmf_11610), Rmf_17430, ilvG (Rmf_19970), Rmf_23150, Rmf_26870, ilvB_2 (Rmf_28860), ilvB_3 (Rmf_48500); acetolactate synthase I/III small subunit: ilvH (Rmf_10910).
(2) (S)-2-Acetolactate <=> 3-Hydroxy-3-methyl-2-oxobutanoic acid (R05071, EC 1.1.1.86). Catalysed by ketol-acid reductoisomerase: ilvC (Rmf_10920).
(3) 3-Hydroxy-3-methyl-2-oxobutanoic acid => (R)-2,3-Dihydroxy-3-methylbutanoate. (R)-2,3-Dihydroxy-3-methylbutanoate + NADP+ <=> 3-Hydroxy-3-methyl-2-oxobutanoic acid + NADPH + H+ (R04440, EC 1.1.1.86). Catalysed by ketol-acid reductoisomerase: ilvC.
* Alternative to steps 2-3: (S)-2-Acetolactate => (R)-2,3-Dihydroxy-3-methylbutanoate. (R)-2,3-Dihydroxy-3-methylbutanoate + NADP+ <=> (S)-2-Acetolactate + NADPH + H+ (R04439, EC 1.1.1.86). Catalysed by ketol-acid reductoisomerase: ilvC.
(4) (R)-2,3-Dihydroxy-3-methylbutanoate => 3-Methyl-2-oxobutanoic acid. (R)-2,3-Dihydroxy-3-methylbutanoate <=> 3-Methyl-2-oxobutanoic acid + H2O (R04441, EC 4.2.1.9). Catalysed by dihydroxy-acid dehydratase: ilvD1 (Rmf_10810), ilvD_2 (Rmf_26590).
(5) 3-Methyl-2-oxobutanoic acid <=> L-Valine. L-Valine + 2-Oxoglutarate <=> 3-Methyl-2-oxobutanoic acid + L-Glutamate (R01214, EC 2.6.1.42). Catalysed by branched-chain amino acid aminotransferase: ilvK (Rmf_44330), Rmf_46750, Rmf_48560.
(6) New starting compound: 2-Oxobutanoate => (S)-2-Aceto-2-hydroxybutanoate. Pyruvate + 2-Oxobutanoate <=> (S)-2-Aceto-2-hydroxybutanoate + CO2 (R08648, EC 2.2.1.6). Catalysed by acetolactate synthase I/II/III large subunit: Rmf_07470, Rmf_09750, Rmf_10900, ilvB_1, Rmf_17430, ilvG, Rmf_23150, Rmf_26870, ilvB_2, ilvB_3; acetolactate synthase I/III small subunit: ilvH.
(7) (S)-2-Aceto-2-hydroxybutanoate <=> (R)-3-Hydroxy-3-methyl-2-oxopentanoate (R05069, EC 1.1.1.86). Catalysed by ketol-acid reductoisomerase: ilvC.
(8) (R)-3-Hydroxy-3-methyl-2-oxopentanoate => (R)-2,3-Dihydroxy-3-methylpentanoate. (R)-2,3-Dihydroxy-3-methylpentanoate + NADP+ <=> (R)-3-Hydroxy-3-methyl-2-oxopentanoate + NADPH + H+ (R05068, EC 1.1.1.86). Catalysed by ketol-acid reductoisomerase: ilvC.
(9) (R)-2,3-Dihydroxy-3-methylpentanoate => (S)-3-Methyl-2-oxopentanoic acid. (R)-2,3-Dihydroxy-3-methylpentanoate <=> (S)-3-Methyl-2-oxopentanoic acid + H2O (R05070, EC 4.2.1.9). Catalysed by dihydroxy-acid dehydratase: ilvD1, ilvD_2.
(10) (S)-3-Methyl-2-oxopentanoic acid <=> L-Isoleucine. L-Isoleucine + 2-Oxoglutarate <=> (S)-3-Methyl-2-oxopentanoic acid + L-Glutamate (R02199, EC 2.6.1.42). Catalysed by branched-chain amino acid aminotransferase: ilvK, Rmf_46750, Rmf_48560.

Lysine biosynthesis, succinyl-DAP pathway, aspartate => lysine (module M00016, complete in this genome)
(1) L-Aspartate => 4-Phospho-L-aspartate. ATP + L-Aspartate <=> ADP + 4-Phospho-L-aspartate (R00480, EC 2.7.2.4). Catalysed by aspartate kinase: Rmf_18400.
(2) 4-Phospho-L-aspartate => L-Aspartate 4-semialdehyde. L-Aspartate 4-semialdehyde + Orthophosphate + NADP+ <=> 4-Phospho-L-aspartate + NADPH + H+ (R02291, EC 1.2.1.11). Catalysed by aspartate-semialdehyde dehydrogenase: asd_1 (Rmf_08820), asd_2 (Rmf_36880).
(3) L-Aspartate 4-semialdehyde => (2S,4S)-4-Hydroxy-2,3,4,5-tetrahydrodipicolinate. L-Aspartate 4-semialdehyde + Pyruvate <=> (2S,4S)-4-Hydroxy-2,3,4,5-tetrahydrodipicolinate + H2O (R10147, EC 4.3.3.7). Catalysed by 4-hydroxy-tetrahydrodipicolinate synthase: Rmf_02380, Rmf_03680, dapA_1 (Rmf_16590), Rmf_26110, dapA_2 (Rmf_32030), dapA_3 (Rmf_33100), Rmf_50850.
(4) (2S,4S)-4-Hydroxy-2,3,4,5-tetrahydrodipicolinate => 2,3,4,5-Tetrahydrodipicolinate. 2,3,4,5-Tetrahydrodipicolinate + NAD+ + H2O <=> (2S,4S)-4-Hydroxy-2,3,4,5-tetrahydrodipicolinate + NADH + H+ (R04198, EC 1.17.1.8). Catalysed by 4-hydroxy-tetrahydrodipicolinate reductase: dapB (Rmf_47940). Alternatively: 2,3,4,5-Tetrahydrodipicolinate + NADP+ + H2O <=> (2S,4S)-4-Hydroxy-2,3,4,5-tetrahydrodipicolinate + NADPH + H+ (R04199, EC 1.17.1.8). Catalysed by 4-hydroxy-tetrahydrodipicolinate reductase: dapB.
(5) 2,3,4,5-Tetrahydrodipicolinate => N-Succinyl-2-L-amino-6-oxoheptanedioate. Succinyl-CoA + 2,3,4,5-Tetrahydrodipicolinate + H2O <=> CoA + N-Succinyl-2-L-amino-6-oxoheptanedioate (R04365, EC 2.3.1.117). Catalysed by 2,3,4,5-tetrahydropyridine-2,6-dicarboxylate N-succinyltransferase: dapD (Rmf_01240).
(6) N-Succinyl-2-L-amino-6-oxoheptanedioate => N-Succinyl-LL-2,6-diaminoheptanedioate. N-Succinyl-LL-2,6-diaminoheptanedioate + 2-Oxoglutarate <=> N-Succinyl-2-L-amino-6-oxoheptanedioate + L-Glutamate (R04475, EC 2.6.1.17). Catalysed by acetylornithine/N-succinyldiaminopimelate aminotransferase: argD (Rmf_46110); N-succinyldiaminopimelate aminotransferase: Rmf_12660.
(7) N-Succinyl-LL-2,6-diaminoheptanedioate => LL-2,6-Diaminoheptanedioate. N-Succinyl-LL-2,6-diaminoheptanedioate + H2O <=> Succinate + LL-2,6-Diaminoheptanedioate (R02734, EC 3.5.1.18). Catalysed by succinyl-diaminopimelate desuccinylase: dapE (Rmf_01250), Rmf_01990.
(8) LL-2,6-Diaminoheptanedioate <=> meso-2,6-Diaminoheptanedioate (R02735, EC 5.1.1.7). Catalysed by diaminopimelate epimerase: dapF (Rmf_09340).
(9) meso-2,6-Diaminoheptanedioate => L-Lysine. meso-2,6-Diaminoheptanedioate <=> L-Lysine + CO2 (R00451, EC 4.1.1.20). Catalysed by diaminopimelate decarboxylase: lysA (Rmf_01080), Rmf_16660.

Histidine biosynthesis, PRPP => histidine (module M00026, complete in this genome)
(1) 5-Phospho-alpha-D-ribose 1-diphosphate => 1-(5-Phospho-D-ribosyl)-ATP. 1-(5-Phospho-D-ribosyl)-ATP + Diphosphate <=> ATP + 5-Phospho-alpha-D-ribose 1-diphosphate (R01071, EC 2.4.2.17). Catalysed by ATP phosphoribosyltransferase: hisG (Rmf_33910); ATP phosphoribosyltransferase regulatory subunit: hisZ (Rmf_14380).
(2) 1-(5-Phospho-D-ribosyl)-ATP => Phosphoribosyl-AMP. 1-(5-Phospho-D-ribosyl)-ATP + H2O <=> Phosphoribosyl-AMP + Diphosphate (R04035, EC 3.6.1.31). Catalysed by phosphoribosyl-ATP pyrophosphohydrolase: Rmf_51390.
(3) Phosphoribosyl-AMP => 5-(5-Phospho-D-ribosylaminoformimino)-1-(5-phosphoribosyl)-imidazole-4-carboxamide. Phosphoribosyl-AMP + H2O <=> 5-(5-Phospho-D-ribosylaminoformimino)-1-(5-phosphoribosyl)-imidazole-4-carboxamide (R04037, EC 3.5.4.19). Catalysed by phosphoribosyl-AMP cyclohydrolase: hisI (Rmf_23630).
(4) 5-(5-Phospho-D-ribosylaminoformimino)-1-(5-phosphoribosyl)-imidazole-4-carboxamide <=> N-(5'-Phospho-D-1'-ribulosylformimino)-5-amino-1-(5''-phospho-D-ribosyl)-4-imidazolecarboxamide (R04640, EC 5.3.1.16). Catalysed by phosphoribosylformimino-5-aminoimidazole carboxamide ribotide isomerase: hisA (Rmf_51360).
(5) N-(5'-Phospho-D-1'-ribulosylformimino)-5-amino-1-(5''-phospho-D-ribosyl)-4-imidazolecarboxamide => D-erythro-1-(Imidazol-4-yl)glycerol 3-phosphate. N-(5'-Phospho-D-1'-ribulosylformimino)-5-amino-1-(5''-phospho-D-ribosyl)-4-imidazolecarboxamide + L-Glutamine <=> D-erythro-1-(Imidazol-4-yl)glycerol 3-phosphate + 1-(5'-Phosphoribosyl)-5-amino-4-imidazolecarboxamide + L-Glutamate (R04558, EC 4.3.2.10). Catalysed by imidazole glycerol-phosphate synthase subunit HisF: hisF (Rmf_51380); imidazole glycerol-phosphate synthase subunit HisH: hisH (Rmf_00830).
(6) D-erythro-1-(Imidazol-4-yl)glycerol 3-phosphate => 3-(Imidazol-4-yl)-2-oxopropyl phosphate. D-erythro-1-(Imidazol-4-yl)glycerol 3-phosphate <=> 3-(Imidazol-4-yl)-2-oxopropyl phosphate + H2O (R03457, EC 4.2.1.19). Catalysed by imidazoleglycerol-phosphate dehydratase: hisB (Rmf_00850).
(7) 3-(Imidazol-4-yl)-2-oxopropyl phosphate => L-Histidinol phosphate. L-Histidinol phosphate + 2-Oxoglutarate <=> 3-(Imidazol-4-yl)-2-oxopropyl phosphate + L-Glutamate (R03243, EC 2.6.1.9). Catalysed by histidinol-phosphate aminotransferase: hisC (Rmf_01880).
(8) L-Histidinol phosphate => L-Histidinol. L-Histidinol phosphate + H2O <=> L-Histidinol + Orthophosphate (R03013, EC 3.1.3.15). Catalysed by histidinol-phosphatase: Rmf_08110.
(9) L-Histidinol => L-Histidinal. L-Histidinol + NAD+ <=> L-Histidinal + NADH + H+ (R03012, EC 1.1.1.23). Catalysed by histidinol dehydrogenase: hisD (Rmf_33920).
(10) L-Histidinal => L-Histidine. L-Histidinal + H2O + NAD+ <=> L-Histidine + NADH + H+ (R01163, EC 1.1.1.23). Catalysed by histidinol dehydrogenase: hisD.

Tryptophan biosynthesis, chorismate => tryptophan (module M00023, complete in this genome)
(1) Chorismate => Anthranilate. Chorismate + Ammonia <=> Anthranilate + Pyruvate + H2O (R00985, EC 4.1.3.27). Catalysed by anthranilate synthase component I: trpE (Rmf_32370); anthranilate synthase component II: trpG (Rmf_32430). Alternatively: Chorismate + L-Glutamine <=> Anthranilate + Pyruvate + L-Glutamate (R00986, EC 4.1.3.27). Catalysed by anthranilate synthase component I: trpE; anthranilate synthase component II: trpG.
(2) Anthranilate => N-(5-Phospho-D-ribosyl)anthranilate. N-(5-Phospho-D-ribosyl)anthranilate + Diphosphate <=> Anthranilate + 5-Phospho-alpha-D-ribose 1-diphosphate (R01073, EC 2.4.2.18). Catalysed by anthranilate phosphoribosyltransferase: trpD (Rmf_32440).
(3) N-(5-Phospho-D-ribosyl)anthranilate <=> 1-(2-Carboxyphenylamino)-1-deoxy-D-ribulose 5-phosphate (R03509, EC 5.3.1.24). Catalysed by phosphoribosylanthranilate isomerase: Rmf_00930.
(4) 1-(2-Carboxyphenylamino)-1-deoxy-D-ribulose 5-phosphate => Indoleglycerol phosphate. 1-(2-Carboxyphenylamino)-1-deoxy-D-ribulose 5-phosphate <=> Indoleglycerol phosphate + CO2 + H2O (R03508, EC 4.1.1.48). Catalysed by indole-3-glycerol phosphate synthase: trpC (Rmf_32450).
(5) Indoleglycerol phosphate => L-Tryptophan. L-Serine + Indoleglycerol phosphate <=> L-Tryptophan + D-Glyceraldehyde 3-phosphate + H2O (R02722, EC 4.2.1.20). Catalysed by tryptophan synthase alpha chain: trpA (Rmf_00890); tryptophan synthase beta chain: trpB (Rmf_00900).

Ornithine biosynthesis, glutamate => ornithine (module M00028, complete in this genome)
(1) L-Glutamate => N-Acetyl-L-glutamate. Acetyl-CoA + L-Glutamate <=> CoA + N-Acetyl-L-glutamate (R00259, EC 2.3.1.1). Catalysed by glutamate N-acetyltransferase / amino-acid N-acetyltransferase: argJ (Rmf_07930).
(2) N-Acetyl-L-glutamate => N-Acetyl-L-glutamate 5-phosphate. ATP + N-Acetyl-L-glutamate <=> ADP + N-Acetyl-L-glutamate 5-phosphate (R02649, EC 2.7.2.8). Catalysed by acetylglutamate kinase: argB (Rmf_10080).
(3) N-Acetyl-L-glutamate 5-phosphate => N-Acetyl-L-glutamate 5-semialdehyde. N-Acetyl-L-glutamate 5-semialdehyde + Orthophosphate + NADP+ <=> N-Acetyl-L-glutamate 5-phosphate + NADPH + H+ (R03443, EC 1.2.1.38). Catalysed by N-acetyl-gamma-glutamyl-phosphate reductase: argC (Rmf_22550).
(4) N-Acetyl-L-glutamate 5-semialdehyde => N-Acetylornithine. N-Acetylornithine + 2-Oxoglutarate <=> N-Acetyl-L-glutamate 5-semialdehyde + L-Glutamate (R02283, EC 2.6.1.11). Catalysed by acetylornithine/N-succinyldiaminopimelate aminotransferase: argD.
(5) N-Acetylornithine => L-Ornithine. N-Acetylornithine + H2O <=> Acetate + L-Ornithine (R00669, EC 3.5.1.16). Catalysed by acetylornithine deacetylase: Rmf_05650, Rmf_16210, Rmf_27130, Rmf_47720. Alternatively: N-Acetylornithine + L-Glutamate <=> L-Ornithine + N-Acetyl-L-glutamate (R02282, EC 2.3.1.35). Catalysed by glutamate N-acetyltransferase / amino-acid N-acetyltransferase: argJ.

Glycolysis, core module involving three-carbon compounds (module M00002, complete in this genome)
(1) Glycerone phosphate <=> D-Glyceraldehyde 3-phosphate. D-Glyceraldehyde 3-phosphate <=> Glycerone phosphate (R01015, EC 5.3.1.1). Catalysed by triosephosphate isomerase (TIM): tpiA (Rmf_32340).
(2) D-Glyceraldehyde 3-phosphate <=> 3-Phospho-D-glyceroyl phosphate. D-Glyceraldehyde 3-phosphate + Orthophosphate + NAD+ <=> 3-Phospho-D-glyceroyl phosphate + NADH + H+ (R01061, EC 1.2.1.12). Catalysed by glyceraldehyde 3-phosphate dehydrogenase (phosphorylating): gapA_1 (Rmf_08530).
(3) 3-Phospho-D-glyceroyl phosphate <=> 3-Phospho-D-glycerate. ATP + 3-Phospho-D-glycerate <=> ADP + 3-Phospho-D-glyceroyl phosphate (R01512, EC 2.7.2.3). Catalysed by phosphoglycerate kinase: pgk (Rmf_08460).
(4) 3-Phospho-D-glycerate <=> 2-Phospho-D-glycerate. 2-Phospho-D-glycerate <=> 3-Phospho-D-glycerate (R01518, EC 5.4.2.12). Catalysed by 2,3-bisphosphoglycerate-independent phosphoglycerate mutase: gpmI (Rmf_40530).
(5) 2-Phospho-D-glycerate <=> Phosphoenolpyruvate. 2-Phospho-D-glycerate <=> Phosphoenolpyruvate + H2O (R00658, EC 4.2.1.11). Catalysed by enolase 1/2/3: eno_1 (Rmf_20140), eno_2 (Rmf_32230).
(6) Phosphoenolpyruvate => Pyruvate. ATP + Pyruvate <=> ADP + Phosphoenolpyruvate (R00200, EC 2.7.1.40). Catalysed by pyruvate kinase: Rmf_28330.

Threonine biosynthesis, aspartate => homoserine => threonine (module M00018, complete in this genome)
(1) L-Aspartate => 4-Phospho-L-aspartate. Reaction R00480 (Rmf_18400), as in step 1 of module M00016.
(2) 4-Phospho-L-aspartate => L-Aspartate 4-semialdehyde. Reaction R02291 (asd_1, asd_2), as in step 2 of module M00016.
(3) L-Aspartate 4-semialdehyde => L-Homoserine. L-Homoserine + NAD+ <=> L-Aspartate 4-semialdehyde + NADH + H+ (R01773, EC 1.1.1.3). Catalysed by homoserine dehydrogenase: Rmf_22640. Alternatively: L-Homoserine + NADP+ <=> L-Aspartate 4-semialdehyde + NADPH + H+ (R01775, EC 1.1.1.3). Catalysed by homoserine dehydrogenase: Rmf_22640.
(4) L-Homoserine => O-Phospho-L-homoserine. ATP + L-Homoserine <=> ADP + O-Phospho-L-homoserine (R01771, EC 2.7.1.39). Catalysed by homoserine kinase type II: thrB (Rmf_36440).
(5) O-Phospho-L-homoserine => L-Threonine. O-Phospho-L-homoserine + H2O <=> L-Threonine + Orthophosphate (R01466, EC 4.2.3.1). Catalysed by threonine synthase: thrC (Rmf_05640), Rmf_06400.

Pentose phosphate pathway, non-oxidative phase, fructose-6P => ribose-5P (module M00007, complete in this genome)
(1) D-Fructose 6-phosphate + D-Glyceraldehyde 3-phosphate <=> D-Erythrose 4-phosphate + D-Xylulose 5-phosphate (R01067, EC 2.2.1.1). Catalysed by transketolase: Rmf_08540.
(2) D-Erythrose 4-phosphate + D-Fructose 6-phosphate <=> Sedoheptulose 7-phosphate + D-Glyceraldehyde 3-phosphate. Sedoheptulose 7-phosphate + D-Glyceraldehyde 3-phosphate <=> D-Erythrose 4-phosphate + D-Fructose 6-phosphate (R08575, EC 2.2.1.2). Catalysed by transaldolase: tal (Rmf_08690).
(3) Sedoheptulose 7-phosphate + D-Glyceraldehyde 3-phosphate <=> D-Ribose 5-phosphate + D-Xylulose 5-phosphate (R01641, EC 2.2.1.1). Catalysed by transketolase: Rmf_08540.
(4) D-Xylulose 5-phosphate <=> D-Ribulose 5-phosphate. D-Ribulose 5-phosphate <=> D-Xylulose 5-phosphate (R01529, EC 5.1.3.1). Catalysed by ribulose-phosphate 3-epimerase: Rmf_49850.
(5) D-Ribulose 5-phosphate <=> D-Ribose 5-phosphate. D-Ribose 5-phosphate <=> D-Ribulose 5-phosphate (R01056, EC 5.3.1.6). Catalysed by ribose 5-phosphate isomerase B: Rmf_19350.

Serine biosynthesis, glycerate-3P => serine (module M00020, complete in this genome)
(1) 3-Phospho-D-glycerate <=> 3-Phosphonooxypyruvate. 3-Phospho-D-glycerate + NAD+ <=> 3-Phosphonooxypyruvate + NADH + H+ (R01513, EC 1.1.1.95). Catalysed by D-3-phosphoglycerate dehydrogenase / 2-oxoglutarate reductase: Rmf_05740, Rmf_08170, serA (Rmf_14340), Rmf_14980, Rmf_27780, Rmf_44190, Rmf_48700, Rmf_52110.
(2) 3-Phosphonooxypyruvate <=> O-Phospho-L-serine. O-Phospho-L-serine + 2-Oxoglutarate <=> 3-Phosphonooxypyruvate + L-Glutamate (R04173, EC 2.6.1.52). Catalysed by phosphoserine aminotransferase: Rmf_14330.
(3) O-Phospho-L-serine => L-Serine. O-Phospho-L-serine + H2O <=> L-Serine + Orthophosphate (R00582, EC 3.1.3.3). Catalysed by phosphoserine phosphatase: Rmf_10880.

Citrate cycle, first carbon oxidation, oxaloacetate => 2-oxoglutarate (module M00010, complete in this genome)
(1) Oxaloacetate + Acetyl-CoA => Citrate. Citrate + CoA <=> Acetyl-CoA + H2O + Oxaloacetate (R00351, EC 2.3.3.1, 2.3.3.5). Catalysed by citrate synthase: Rmf_11710, Rmf_30130.
(2) Citrate => Isocitrate. Citrate <=> cis-Aconitate + H2O (R01325, EC 4.2.1.3). Catalysed by aconitate hydratase: Rmf_06120. Then: Isocitrate <=> cis-Aconitate + H2O (R01900, EC 4.2.1.3). Catalysed by aconitate hydratase: Rmf_06120. Alternatively: Citrate <=> Isocitrate (R01324, EC 4.2.1.3). Catalysed by aconitate hydratase: Rmf_06120.
(3) Isocitrate => 2-Oxoglutarate. Isocitrate + NADP+ <=> Oxalosuccinate + NADPH + H+ (R01899, EC 1.1.1.42). Catalysed by isocitrate dehydrogenase: Rmf_29220. Then: Oxalosuccinate <=> 2-Oxoglutarate + CO2 (R00268, EC 1.1.1.42). Catalysed by isocitrate dehydrogenase: Rmf_29220. Alternatively: Isocitrate + NADP+ <=> 2-Oxoglutarate + CO2 + NADPH + H+ (R00267, EC 1.1.1.42). Catalysed by isocitrate dehydrogenase: Rmf_29220.

Proline biosynthesis, glutamate => proline (module M00015, complete in this genome)
(1) L-Glutamate => L-Glutamyl 5-phosphate. ATP + L-Glutamate <=> ADP + L-Glutamyl 5-phosphate (R00239, EC 2.7.2.11). Catalysed by glutamate 5-kinase: proB1 (Rmf_40400).
(2) L-Glutamyl 5-phosphate => L-Glutamate 5-semialdehyde. L-Glutamate 5-semialdehyde + Orthophosphate + NADP+ <=> L-Glutamyl 5-phosphate + NADPH + H+ (R03313, EC 1.2.1.41). Catalysed by glutamate-5-semialdehyde dehydrogenase: proA (Rmf_40450).
(3) L-Glutamate 5-semialdehyde => (S)-1-Pyrroline-5-carboxylate. L-Glutamate 5-semialdehyde <=> (S)-1-Pyrroline-5-carboxylate + H2O (R03314). Non-enzymatic.
(4) (S)-1-Pyrroline-5-carboxylate => L-Proline. L-Proline + NADP+ <=> (S)-1-Pyrroline-5-carboxylate + NADPH + H+ (R01251, EC 1.5.1.2). Catalysed by pyrroline-5-carboxylate reductase: proC (Rmf_48110).

Arginine biosynthesis, ornithine => arginine (module M00844, complete in this genome)
(1) Carbamoyl phosphate + L-Ornithine => L-Citrulline. Carbamoyl phosphate + L-Ornithine <=> Orthophosphate + L-Citrulline (R01398, EC 2.1.3.3). Catalysed by ornithine carbamoyltransferase: argF (Rmf_46120).
(2) L-Citrulline + L-Aspartate => N-(L-Arginino)succinate. ATP + L-Citrulline + L-Aspartate <=> AMP + Diphosphate + N-(L-Arginino)succinate (R01954, EC 6.3.4.5). Catalysed by argininosuccinate synthase: argG (Rmf_52430).
(3) N-(L-Arginino)succinate => L-Arginine + Fumarate. N-(L-Arginino)succinate <=> Fumarate + L-Arginine (R01086, EC 4.3.2.1). Catalysed by argininosuccinate lyase: argH (Rmf_49410).

Cysteine biosynthesis, serine => cysteine (module M00021, complete in this genome)
(1) L-Serine => O-Acetyl-L-serine. L-Serine + Acetyl-CoA <=> O-Acetyl-L-serine + CoA (R00586, EC 2.3.1.30). Catalysed by serine O-acetyltransferase: Rmf_11450.
(2) O-Acetyl-L-serine + Hydrogen sulfide => L-Cysteine. O-Acetyl-L-serine + Hydrogen sulfide <=> L-Cysteine + Acetate (R00897, EC 2.5.1.47). Catalysed by cysteine synthase: Rmf_04670, Rmf_11440.

Methionine biosynthesis, aspartate => homoserine => methionine (module M00017, partly present)
(1) L-Aspartate => 4-Phospho-L-aspartate. Reaction R00480 (Rmf_18400), as in step 1 of module M00016.
(2) 4-Phospho-L-aspartate => L-Aspartate 4-semialdehyde. Reaction R02291 (asd_1, asd_2), as in step 2 of module M00016.
(3) L-Aspartate 4-semialdehyde => L-Homoserine. Reaction R01773 (Rmf_22640), as in step 3 of module M00018. Alternatively: Reaction R01775 (Rmf_22640), as in step 3 of module M00018.
(4) L-Homoserine => O-Succinyl-L-homoserine. Succinyl-CoA + L-Homoserine <=> CoA + O-Succinyl-L-homoserine (R01777, EC 2.3.1.46). Catalysed by homoserine O-acetyltransferase/O-succinyltransferase: metX (Rmf_01860), Rmf_37560, Rmf_51580.
(5) O-Succinyl-L-homoserine => L-Cystathionine. Reaction R03260.
(6) From the product of step 3: L-Homoserine => O-Phospho-L-homoserine. Reaction R01771 (thrB), as in step 4 of module M00018.
(7) O-Phospho-L-homoserine => L-Cystathionine. Reaction R13363.
(8) L-Cystathionine => L-Homocysteine. L-Cystathionine + H2O <=> L-Homocysteine + Ammonia + Pyruvate (R01286, EC 4.4.1.13). Catalysed by cysteine-S-conjugate beta-lyase: Rmf_23700.
(9) L-Homocysteine => L-Methionine. 5-Methyltetrahydrofolate + L-Homocysteine <=> Tetrahydrofolate + L-Methionine (R00946, EC 2.1.1.13). Catalysed by 5-methyltetrahydrofolate--homocysteine methyltransferase: Rmf_35460. Alternatively: 5-Methyltetrahydropteroyltri-L-glutamate + L-Homocysteine <=> Tetrahydropteroyltri-L-glutamate + L-Methionine (R04405, EC 2.1.1.14). Catalysed by 5-methyltetrahydropteroyltriglutamate--homocysteine methyltransferase: Rmf_18830, metE (Rmf_18950), Rmf_20410.

Shikimate pathway, phosphoenolpyruvate + erythrose-4P => chorismate (module M00022, partly present)
(1) Phosphoenolpyruvate + D-Erythrose 4-phosphate => 2-Dehydro-3-deoxy-D-arabino-heptonate 7-phosphate. Phosphoenolpyruvate + D-Erythrose 4-phosphate + H2O <=> 2-Dehydro-3-deoxy-D-arabino-heptonate 7-phosphate + Orthophosphate (R01826, EC 2.5.1.54). Catalysed by 3-deoxy-7-phosphoheptulonate synthase: Rmf_17780.
(2) 2-Dehydro-3-deoxy-D-arabino-heptonate 7-phosphate => 3-Dehydroquinate. 2-Dehydro-3-deoxy-D-arabino-heptonate 7-phosphate <=> 3-Dehydroquinate + Orthophosphate (R03083, EC 4.2.3.4). Catalysed by 3-dehydroquinate synthase: Rmf_08010.
(3) 3-Dehydroquinate => 3-Dehydroshikimate. 3-Dehydroquinate <=> 3-Dehydroshikimate + H2O (R03084, EC 4.2.1.10). Catalysed by 3-dehydroquinate dehydratase II: aroQ (Rmf_39300), aroQ-2 (Rmf_45550).
(4) 3-Dehydroshikimate => Shikimate. Shikimate + NADP+ <=> 3-Dehydroshikimate + NADPH + H+ (R02413, EC 1.1.1.25). Catalysed by shikimate dehydrogenase: aroE_2 (Rmf_51260).
(5) Shikimate => Shikimate 3-phosphate. Reaction R02412.
(6) Shikimate 3-phosphate => 5-O-(1-Carboxyvinyl)-3-phosphoshikimate. Phosphoenolpyruvate + Shikimate 3-phosphate <=> Orthophosphate + 5-O-(1-Carboxyvinyl)-3-phosphoshikimate (R03460, EC 2.5.1.19). Catalysed by 3-phosphoshikimate 1-carboxyvinyltransferase: aroA (Rmf_52400).
(7) 5-O-(1-Carboxyvinyl)-3-phosphoshikimate => Chorismate. 5-O-(1-Carboxyvinyl)-3-phosphoshikimate <=> Chorismate + Orthophosphate (R01714, EC 4.2.3.5). Catalysed by chorismate synthase: aroC (Rmf_09100).

Isoleucine biosynthesis, pyruvate => 2-oxobutanoate (module M00535, partly present)
(1) Pyruvate => (R)-2-Methylmalate. Reaction R07399.
(2) (R)-2-Methylmalate => 2-Methylmaleate. (R)-2-Methylmalate <=> 2-Methylmaleate + H2O (R03896, EC 4.2.1.35). Catalysed by 3-isopropylmalate/(R)-2-methylmalate dehydratase large subunit: leuC1 (Rmf_31370), leuC (Rmf_33490); 3-isopropylmalate/(R)-2-methylmalate dehydratase small subunit: leuD_1 (Rmf_31380), leuD_2 (Rmf_33480).
(3) 2-Methylmaleate => D-erythro-3-Methylmalate. 2-Methylmaleate + H2O <=> D-erythro-3-Methylmalate (R03898, EC 4.2.1.35). Catalysed by 3-isopropylmalate/(R)-2-methylmalate dehydratase large subunit: leuC1, leuC; 3-isopropylmalate/(R)-2-methylmalate dehydratase small subunit: leuD_1, leuD_2.
(4) D-erythro-3-Methylmalate => 2-Oxobutanoate. 2-Oxobutanoate + CO2 + NADH + H+ <=> D-erythro-3-Methylmalate + NAD+ (R00994, EC 1.1.1.85). Catalysed by 3-isopropylmalate dehydrogenase: Rmf_16980, leuB1 (Rmf_31390), leuB (Rmf_33470).

Further reactions
* N-Acetyl-L-citrulline => L-Citrulline. N-Acetyl-L-citrulline + H2O <=> Acetate + L-Citrulline (R09107, EC 3.5.1.16). Catalysed by acetylornithine deacetylase: Rmf_05650, Rmf_16210, Rmf_27130, Rmf_47720.
* L-Threonine => 2-Oxobutanoate. L-Threonine <=> 2-Oxobutanoate + Ammonia (R00996, EC 4.3.1.19). Catalysed by threonine dehydratase: Rmf_00220, Rmf_00760, Rmf_36940, Rmf_44850.
* L-Methionine => S-Adenosyl-L-methionine. Orthophosphate + Diphosphate + S-Adenosyl-L-methionine <=> ATP + L-Methionine + H2O (R00177, EC 2.5.1.6). Catalysed by S-adenosylmethionine synthetase: metK2 (Rmf_47950).
* D-Fructose 1,6-bisphosphate <=> D-Glyceraldehyde 3-phosphate. D-Fructose 1,6-bisphosphate <=> Glycerone phosphate + D-Glyceraldehyde 3-phosphate (R01068, EC 4.1.2.13). Catalysed by fructose-bisphosphate aldolase, class I: Rmf_14000.
* Prephenate => Phenylpyruvate. Prephenate <=> Phenylpyruvate + H2O + CO2 (R01373, EC 4.2.1.51, 4.2.1.91). Catalysed by cyclohexadienyl dehydratase: Rmf_20190; prephenate dehydratase: Rmf_08080.
* Phenylpyruvate => L-Phenylalanine. L-Phenylalanine + 2-Oxoglutarate <=> Phenylpyruvate + L-Glutamate (R00694, EC 2.6.1.1, 2.6.1.9). Catalysed by aspartate aminotransferase: aatA_1 (Rmf_33670), aatA_2 (Rmf_33690); histidinol-phosphate aminotransferase: hisC.
* Prephenate => 3-(4-Hydroxyphenyl)pyruvate. Prephenate + NAD+ <=> 3-(4-Hydroxyphenyl)pyruvate + CO2 + NADH + H+ (R01728, EC 1.3.1.12). Catalysed by cyclohexadieny/prephenate dehydrogenase: Rmf_01890.
* 3-(4-Hydroxyphenyl)pyruvate => L-Tyrosine. L-Tyrosine + 2-Oxoglutarate <=> 3-(4-Hydroxyphenyl)pyruvate + L-Glutamate (R00734, EC 2.6.1.1, 2.6.1.9). Catalysed by aspartate aminotransferase: aatA_1, aatA_2; histidinol-phosphate aminotransferase: hisC.
* L-Arogenate => L-Tyrosine. L-Arogenate + NAD+ <=> L-Tyrosine + CO2 + NADH + H+ (R00732, EC 1.3.1.43). Catalysed by cyclohexadieny/prephenate dehydrogenase: Rmf_01890.
* L-Arogenate => L-Phenylalanine. L-Arogenate <=> L-Phenylalanine + H2O + CO2 (R00691, EC 4.2.1.51, 4.2.1.91). Catalysed by cyclohexadienyl dehydratase: Rmf_20190; prephenate dehydratase: Rmf_08080.
* D-Ribose 5-phosphate => 5-Phospho-alpha-D-ribose 1-diphosphate. ATP + D-Ribose 5-phosphate <=> AMP + 5-Phospho-alpha-D-ribose 1-diphosphate (R01049, EC 2.7.6.1). Catalysed by ribose-phosphate pyrophosphokinase: prs (Rmf_48160).
* 3-Methyl-2-oxobutanoic acid => alpha-Isopropylmalate. alpha-Isopropylmalate + CoA <=> Acetyl-CoA + 3-Methyl-2-oxobutanoic acid + H2O (R01213, EC 2.3.3.13). Catalysed by 2-isopropylmalate synthase: leuA (Rmf_10980).
* alpha-Isopropylmalate => (2R,3S)-3-Isopropylmalate. (2R,3S)-3-Isopropylmalate <=> alpha-Isopropylmalate (R10170, EC 4.2.1.33). Catalysed by 3-isopropylmalate/(R)-2-methylmalate dehydratase large subunit: leuC1, leuC; 3-isopropylmalate/(R)-2-methylmalate dehydratase small subunit: leuD_1, leuD_2.
* (2R,3S)-3-Isopropylmalate => 4-Methyl-2-oxopentanoate. (2R,3S)-3-Isopropylmalate + NAD+ <=> 4-Methyl-2-oxopentanoate + CO2 + NADH + H+ (R10052, EC 1.1.1.85). Catalysed by 3-isopropylmalate dehydrogenase: Rmf_16980, leuB1, leuB.
* L-Aspartate <=> Oxaloacetate. L-Aspartate + 2-Oxoglutarate <=> Oxaloacetate + L-Glutamate (R00355, EC 2.6.1.1). Catalysed by aspartate aminotransferase: aatA_1, aatA_2.
* L-Aspartate => L-Asparagine. ATP + L-Aspartate + L-Glutamine + H2O <=> AMP + Diphosphate + L-Asparagine + L-Glutamate (R00578, EC 6.3.5.4). Catalysed by asparagine synthase (glutamine-hydrolysing): Rmf_38270.
* L-Glutamate => L-Glutamine. ATP + L-Glutamate + Ammonia <=> ADP + Orthophosphate + L-Glutamine (R00253, EC 6.3.1.2). Catalysed by glutamine synthetase: Rmf_12640.
* L-Glutamine => L-Glutamate. 2 L-Glutamate + NADP+ <=> L-Glutamine + 2-Oxoglutarate + NADPH + H+ (R00114, EC 1.4.1.13). Catalysed by glutamate synthase (NADPH) large chain: Rmf_01450; glutamate synthase (NADPH) small chain: Rmf_01440.
* L-Threonine <=> Glycine. L-Threonine <=> Glycine + Acetaldehyde (R00751, EC 4.1.2.48). Catalysed by threonine aldolase: Rmf_32110.
* Glycine <=> L-Serine. 5,10-Methylenetetrahydrofolate + Glycine + H2O <=> Tetrahydrofolate + L-Serine (R00945, EC 2.1.2.1). Catalysed by glycine hydroxymethyltransferase: glyA (Rmf_19370).
* L-Serine => Pyruvate. L-Serine <=> Pyruvate + Ammonia (R00220, EC 4.3.1.17, 4.3.1.19). Catalysed by L-serine dehydratase: sdaA (Rmf_02850); threonine dehydratase: Rmf_00220, Rmf_00760, Rmf_36940, Rmf_44850.
* (S)-1-Pyrroline-5-carboxylate => L-Proline. L-Proline + NAD+ <=> (S)-1-Pyrroline-5-carboxylate + NADH + H+ (R01248, EC 1.5.1.2). Catalysed by pyrroline-5-carboxylate reductase: proC.
* O-Phospho-L-serine => L-Cysteine. O-Phospho-L-serine + Hydrogen sulfide <=> L-Cysteine + Orthophosphate (R07274, EC 2.5.1.47). Catalysed by cysteine synthase: Rmf_04670, Rmf_11440.
* L-Histidinol => L-Histidine. L-Histidinol + 2 NAD+ + H2O <=> L-Histidine + 2 NADH + 2 H+ (R01158, EC 1.1.1.23). Catalysed by histidinol dehydrogenase: hisD.
* L-Leucine <=> 4-Methyl-2-oxopentanoate. L-Leucine + 2-Oxoglutarate <=> 4-Methyl-2-oxopentanoate + L-Glutamate (R01090, EC 2.6.1.42). Catalysed by branched-chain amino acid aminotransferase: ilvK, Rmf_46750, Rmf_48560.

Modules complete in this genome
* Valine/isoleucine biosynthesis, pyruvate => valine / 2-oxobutanoate => isoleucine (M00019)
* Serine biosynthesis, glycerate-3P => serine (M00020)
* Cysteine biosynthesis, serine => cysteine (M00021)
* Tryptophan biosynthesis, chorismate => tryptophan (M00023)
* Histidine biosynthesis, PRPP => histidine (M00026)
* Ornithine biosynthesis, glutamate => ornithine (M00028)
* Citrate cycle, first carbon oxidation, oxaloacetate => 2-oxoglutarate (M00010)
* Glycolysis, core module involving three-carbon compounds (M00002)
* PRPP biosynthesis, ribose-5P => PRPP (M00005)
* Pentose phosphate pathway, non-oxidative phase, fructose-6P => ribose-5P (M00007)
* Proline biosynthesis, glutamate => proline (M00015)
* Lysine biosynthesis, succinyl-DAP pathway, aspartate => lysine (M00016)
* Threonine biosynthesis, aspartate => homoserine => threonine (M00018)
* Isoleucine biosynthesis, threonine => 2-oxobutanoate => isoleucine (M00570)
* Leucine biosynthesis, 2-oxoisovalerate => 2-oxoisocaproate (M00432)
* Arginine biosynthesis, ornithine => arginine (M00844)
